A KEGG organism pathway
Organism: Chryseobacterium sp. 6424 (Prokaryotes > Bacteria > Bacteroidota > Chryseobacterium)
The steps and any description are KEGG's general ones. This genome's genes are matched to them by orthology.

[Reaction sequence 1 (genes listed for only part of it)]
Step 1: D-Glucose 1-phosphate => UDP-glucose. Reaction R00289. No gene is listed for this step.
Step 2: UDP-glucose => Amylose. Reaction R00292. No gene is listed for this step.
Step 3: From the substrate of step 1: D-Glucose 1-phosphate => ADP-glucose. ATP + D-Glucose 1-phosphate <=> Diphosphate + ADP-glucose (R00948, EC 2.7.7.27). Catalysed by glucose-1-phosphate adenylyltransferase: CO230_07240.
Step 4: ADP-glucose => Amylose. ADP-glucose + Amylose <=> ADP + Amylose (R02421, EC 2.4.1.21). Catalysed by starch synthase: CO230_03725.
Step 5: Amylose <=> Starch (R02110, EC 2.4.1.18). Catalysed by 1,4-alpha-glucan branching enzyme: CO230_03720.

[Reaction sequence 2]
Step 1: Starch => D-Glucose 1-phosphate. Starch + Orthophosphate <=> Amylose + D-Glucose 1-phosphate (R02111, EC 2.4.1.1). Catalysed by glycogen phosphorylase: CO230_04255; 4-alpha-glucanotransferase: CO230_10375.
Step 2: D-Glucose 1-phosphate <=> D-Glucose 6-phosphate (R08639, EC 5.4.2.2). Catalysed by phosphoglucomutase: CO230_05105.

[Further reactions]
* D-Glucose => D-Glucose 6-phosphate. ATP + D-Glucose <=> ADP + D-Glucose 6-phosphate (R00299, EC 2.7.1.2). Catalysed by glucokinase: CO230_04915; glucokinase: CO230_11510.
* D-Glucose 6-phosphate <=> D-Fructose 6-phosphate (R00771, EC 5.3.1.9). Catalysed by glucose-6-phosphate isomerase: CO230_00590.
* Cellobiose => D-Glucose. Cellobiose + H2O <=> 2 D-Glucose (R00306, EC 3.2.1.21). Catalysed by beta-glucosidase: CO230_01280, CO230_04715.
* Cellodextrin => Cellobiose + D-Glucose. Cellodextrin + (n-2) H2O <=> (n-2) D-Glucose + Cellobiose (R02887, EC 3.2.1.21). Catalysed by beta-glucosidase: CO230_01280, CO230_04715.
* Starch => D-Glucose. Starch + H2O <=> D-Glucose + Starch (R01790, EC 3.2.1.3). Catalysed by glucan 1,4-alpha-glucosidase: CO230_03525.
* Starch <=> Dextrin + Maltose (R02112, EC 3.2.1.1, 3.2.1.133). Catalysed by alpha-amylase: CO230_09045, CO230_07850, CO230_09810; cyclomaltodextrinase / maltogenic alpha-amylase / neopullulanase: CO230_08905.
* Maltose => D-Glucose + Amylose. Amylose + n D-Glucose <=> n Maltose (R05196, EC 2.4.1.25). Catalysed by 4-alpha-glucanotransferase: CO230_10375.
* Dextrin => D-Glucose. Dextrin + H2O <=> D-Glucose + Dextrin (R01791, EC 3.2.1.3). Catalysed by glucan 1,4-alpha-glucosidase: CO230_03525.
* Cyclomaltodextrin => Maltodextrin. Cyclomaltodextrin + H2O <=> Maltodextrin (R03122, EC 3.2.1.54). Catalysed by cyclomaltodextrinase / maltogenic alpha-amylase / neopullulanase: CO230_08905.
* Maltodextrin => Maltose. Maltodextrin + H2O <=> Maltose (R11262, EC 3.2.1.1, 3.2.1.133). Catalysed by alpha-amylase: CO230_09045, CO230_07850, CO230_09810; cyclomaltodextrinase / maltogenic alpha-amylase / neopullulanase: CO230_08905.
* beta-D-Glucoside => D-Glucose. beta-D-Glucoside + H2O <=> D-Glucose + ROH (R03527, EC 3.2.1.21). Catalysed by beta-glucosidase: CO230_01280, CO230_04715.

The pathway described above: Starch and sucrose metabolism - Chryseobacterium sp. 6424
KEGG pathway chrz00500
Class: Metabolism > Carbohydrate metabolism

[Modules complete in this genome]
* Glycogen biosynthesis, glucose-1P => glycogen/starch (M00854)
